# Metabolic pathways - Salmonella enterica subsp. enterica serovar 4,[5],12:i:- 08-1736 (part 4 of 10)
KEGG pathway seen01100
Organism: Salmonella enterica subsp. enterica serovar 4,[5],12:i:- 08-1736 (Prokaryotes > Bacteria > Enterobacteria > Salmonella)
Projected from a reference pathway through KEGG orthologs, so not all of it need apply to this organism.

## Tryptophan biosynthesis, chorismate => tryptophan (module M00023, complete in this genome)
Step 2: Anthranilate <=> N-(5-Phospho-D-ribosyl)anthranilate. N-(5-Phospho-D-ribosyl)anthranilate + Diphosphate <=> Anthranilate + 5-Phospho-alpha-D-ribose 1-diphosphate (R01073, EC 2.4.2.18). Catalysed by anthranilate synthase/phosphoribosyltransferase: SE451236_14560.
Step 3: N-(5-Phospho-D-ribosyl)anthranilate <=> 1-(2-Carboxyphenylamino)-1-deoxy-D-ribulose 5-phosphate (R03509, EC 5.3.1.24). Catalysed by indole-3-glycerol phosphate synthase / phosphoribosylanthranilate isomerase: SE451236_14565.
Step 4: 1-(2-Carboxyphenylamino)-1-deoxy-D-ribulose 5-phosphate <=> Indoleglycerol phosphate. 1-(2-Carboxyphenylamino)-1-deoxy-D-ribulose 5-phosphate <=> Indoleglycerol phosphate + CO2 + H2O (R03508, EC 4.1.1.48). Catalysed by indole-3-glycerol phosphate synthase / phosphoribosylanthranilate isomerase: SE451236_14565.
Step 5: Indoleglycerol phosphate <=> L-Tryptophan. L-Serine + Indoleglycerol phosphate <=> L-Tryptophan + D-Glyceraldehyde 3-phosphate + H2O (R02722, EC 4.2.1.20). Catalysed by tryptophan synthase alpha chain: SE451236_14575; tryptophan synthase beta chain: SE451236_14570.

## De novo pyrimidine biosynthesis, glutamine (+ PRPP) => UMP (module M00051, complete in this genome)
Step 1: L-Glutamine <=> Carbamoyl phosphate. 2 ATP + L-Glutamine + HCO3- + H2O <=> 2 ADP + Orthophosphate + L-Glutamate + Carbamoyl phosphate (R00575, EC 6.3.5.5). Catalysed by carbamoyl-phosphate synthase large subunit: carB (SE451236_06345); carbamoyl-phosphate synthase small subunit: SE451236_06340.
Step 2: Carbamoyl phosphate <=> N-Carbamoyl-L-aspartate. Carbamoyl phosphate + L-Aspartate <=> Orthophosphate + N-Carbamoyl-L-aspartate (R01397, EC 2.1.3.2). Catalysed by aspartate carbamoyltransferase catalytic subunit: SE451236_05325; aspartate carbamoyltransferase regulatory subunit: SE451236_05320.
Step 3: N-Carbamoyl-L-aspartate <=> (S)-Dihydroorotate. (S)-Dihydroorotate + H2O <=> N-Carbamoyl-L-aspartate (R01993, EC 3.5.2.3). Catalysed by dihydroorotase: SE451236_05255, SE451236_11665.
Step 4: (S)-Dihydroorotate <=> Orotate. (S)-Dihydroorotate + Quinone <=> Orotate + Hydroquinone (R01868, EC 1.3.5.2). Catalysed by dihydroorotate dehydrogenase: SE451236_11150.
Step 5: Orotate + 5-Phospho-alpha-D-ribose 1-diphosphate <=> Orotidine 5'-phosphate. Orotidine 5'-phosphate + Diphosphate <=> Orotate + 5-Phospho-alpha-D-ribose 1-diphosphate (R01870, EC 2.4.2.10). Catalysed by orotate phosphoribosyltransferase: pyrE (SE451236_02250).
Step 6: Orotidine 5'-phosphate <=> UMP. Orotidine 5'-phosphate <=> UMP + CO2 (R00965, EC 4.1.1.23). Catalysed by orotidine-5'-phosphate decarboxylase: SE451236_14470.

## Glyoxylate cycle (module M00012, complete in this genome)
Step 1: Acetyl-CoA + Oxaloacetate <=> Citrate. Reaction R00351 (gltA, SE451236_07855), as in step 1 of module M00009.
Step 2: Citrate <=> cis-Aconitate. Reaction R01325 (SE451236_14495, SE451236_06810), as in step 2 of module M00009.
Step 3: cis-Aconitate <=> Isocitrate. Reaction R01900 (SE451236_14495, SE451236_06810), as in step 2 of module M00009.
Step 4: Isocitrate <=> Glyoxylate. Isocitrate <=> Succinate + Glyoxylate (R00479, EC 4.1.3.1). Catalysed by isocitrate/methylisocitrate lyase: SE451236_03950.
Step 5: Acetyl-CoA + Glyoxylate <=> (S)-Malate. (S)-Malate + CoA <=> Acetyl-CoA + H2O + Glyoxylate (R00472, EC 2.3.3.9). Catalysed by malate synthase: SE451236_03945.
Step 6: (S)-Malate <=> Oxaloacetate. Reaction R00342 (SE451236_22910), as in step 10 of module M00009.

## Und-P-alpha-L-Ara4N biosynthesis, UDP-Glc => UDP-L-Ara4FN => Und-P-alpha-L-Ara4N (module M00761, complete in this genome)
Step 1: UDP-glucose <=> UDP-glucuronate. UDP-glucose + H2O + 2 NAD+ <=> UDP-glucuronate + 2 NADH + 2 H+ (R00286, EC 1.1.1.22). Catalysed by UDPglucose 6-dehydrogenase: SE451236_16610.
Step 2: UDP-glucuronate <=> UDP-L-Ara4O. UDP-glucuronate + NAD+ <=> UDP-L-Ara4O + CO2 + NADH + H+ (R07658, EC 1.1.1.305). Catalysed by UDP-4-amino-4-deoxy-L-arabinose formyltransferase / UDP-glucuronic acid dehydrogenase (UDP-4-keto-hexauronic acid decarboxylating): SE451236_17690.
Step 3: UDP-L-Ara4O <=> UDP-L-Ara4N. UDP-L-Ara4O + L-Glutamate <=> UDP-L-Ara4N + 2-Oxoglutarate (R07659, EC 2.6.1.87). Catalysed by UDP-4-amino-4-deoxy-L-arabinose-oxoglutarate aminotransferase: SE451236_17680.
Step 4: UDP-L-Ara4N <=> UDP-L-Ara4FN. 10-Formyltetrahydrofolate + UDP-L-Ara4N <=> Tetrahydrofolate + UDP-L-Ara4FN (R07660, EC 2.1.2.13). Catalysed by UDP-4-amino-4-deoxy-L-arabinose formyltransferase / UDP-glucuronic acid dehydrogenase (UDP-4-keto-hexauronic acid decarboxylating): SE451236_17690.
Step 5: UDP-L-Ara4FN <=> Undecaprenyl phosphate alpha-L-Ara4FN. UDP-L-Ara4FN + di-trans,poly-cis-Undecaprenyl phosphate <=> Undecaprenyl phosphate alpha-L-Ara4FN + UDP (R07661, EC 2.4.2.53). Catalysed by undecaprenyl-phosphate 4-deoxy-4-formamido-L-arabinose transferase: SE451236_17685.
Step 6: Undecaprenyl phosphate alpha-L-Ara4FN <=> Undecaprenyl phosphate alpha-L-Ara4N. Undecaprenyl phosphate alpha-L-Ara4FN + H2O <=> Undecaprenyl phosphate alpha-L-Ara4N + Formate (R07662, EC 3.5.1.-). Catalysed by undecaprenyl phosphate-alpha-L-ara4FN deformylase: SE451236_17695.

## Trehalose biosynthesis, D-glucose-1P => trehalose (module M00565, complete in this genome)
Step 1: D-Glucose 1-phosphate <=> ADP-glucose. ATP + D-Glucose 1-phosphate <=> Diphosphate + ADP-glucose (R00948, EC 2.7.7.27). Catalysed by glucose-1-phosphate adenylyltransferase: glgC (SE451236_03230).
Step 2: ADP-glucose <=> Amylose. ADP-glucose + Amylose <=> ADP + Amylose (R02421, EC 2.4.1.21). Catalysed by starch synthase: glgA (SE451236_03235).
Step 3: Amylose <=> Starch (R02110, EC 2.4.1.18). Catalysed by 1,4-alpha-glucan branching enzyme: SE451236_03220.
Step 4: Starch <=> Maltodextrin. Starch + n H2O <=> (n+1) Maltodextrin (R11261, EC 3.2.1.68). Catalysed by isoamylase: SE451236_13695.
Step 5: Maltodextrin <=> 1-alpha-D-[(1->4)-alpha-D-Glucosyl](n-1)-alpha-D-glucopyranoside (R01824, EC 5.4.99.15). Catalysed by (1->4)-alpha-D-glucan 1-alpha-D-glucosylmutase: SE451236_13700.
Step 6: 1-alpha-D-[(1->4)-alpha-D-Glucosyl](n-1)-alpha-D-glucopyranoside <=> alpha,alpha-Trehalose. 1-alpha-D-[(1->4)-alpha-D-Glucosyl](n-1)-alpha-D-glucopyranoside + H2O <=> alpha,alpha-Trehalose + Maltodextrin (R11256, EC 3.2.1.141). Catalysed by maltooligosyltrehalose trehalohydrolase: SE451236_13705.

## Pyrimidine deoxyribonucleotide biosynthesis, UDP => dTTP (module M00938, complete in this genome)
Step 1: UDP <=> dUDP. Reaction R02018 (SE451236_17580, SE451236_20135, SE451236_17585, SE451236_20140), as in step 7 of module M00053.
Step 2: dUDP <=> dUTP. Reaction R02331 (SE451236_18850), as in step 8 of module M00053.
Step 3: dUTP <=> dUMP. dUTP + H2O <=> dUMP + Diphosphate (R02100, EC 3.6.1.23). Catalysed by dUTP diphosphatase: SE451236_02260.
Step 4: dUMP <=> dTMP. dUMP + 5,10-Methylenetetrahydrofolate <=> Dihydrofolate + dTMP (R02101, EC 2.1.1.45). Catalysed by thymidylate synthase: SE451236_21105.
Step 5: dTMP <=> dTDP. ATP + dTMP <=> ADP + dTDP (R02094, EC 2.7.4.9). Catalysed by dTMP kinase: SE451236_11850.
Step 6: dTDP <=> dTTP. ATP + dTDP <=> ADP + dTTP (R02093, EC 2.7.4.6). Catalysed by nucleoside-diphosphate kinase: SE451236_18850.

## Ornithine biosynthesis, glutamate => ornithine (module M00028, complete in this genome)
Step 1: L-Glutamate <=> N-Acetyl-L-glutamate. Acetyl-CoA + L-Glutamate <=> CoA + N-Acetyl-L-glutamate (R00259, EC 2.3.1.1). Catalysed by amino-acid N-acetyltransferase: SE451236_21055.
Step 2: N-Acetyl-L-glutamate <=> N-Acetyl-L-glutamate 5-phosphate. ATP + N-Acetyl-L-glutamate <=> ADP + N-Acetyl-L-glutamate 5-phosphate (R02649, EC 2.7.2.8). Catalysed by acetylglutamate kinase: SE451236_00275.
Step 3: N-Acetyl-L-glutamate 5-phosphate <=> N-Acetyl-L-glutamate 5-semialdehyde. N-Acetyl-L-glutamate 5-semialdehyde + Orthophosphate + NADP+ <=> N-Acetyl-L-glutamate 5-phosphate + NADPH + H+ (R03443, EC 1.2.1.38). Catalysed by N-acetyl-gamma-glutamyl-phosphate reductase: SE451236_00280.
Step 4: N-Acetyl-L-glutamate 5-semialdehyde <=> N-Acetylornithine. N-Acetylornithine + 2-Oxoglutarate <=> N-Acetyl-L-glutamate 5-semialdehyde + L-Glutamate (R02283, EC 2.6.1.11). Catalysed by acetylornithine/N-succinyldiaminopimelate aminotransferase: argD.
Step 5: N-Acetylornithine <=> L-Ornithine. N-Acetylornithine + H2O <=> Acetate + L-Ornithine (R00669, EC 3.5.1.16). Catalysed by acetylornithine deacetylase: SE451236_00285.

## Guanine ribonucleotide biosynthesis, IMP => GDP,GTP (module M00050, complete in this genome)
Step 1: IMP <=> Xanthosine 5'-phosphate. IMP + NAD+ + H2O <=> Xanthosine 5'-phosphate + NADH + H+ (R01130, EC 1.1.1.205). Catalysed by IMP dehydrogenase: SE451236_18775.
Step 2: Xanthosine 5'-phosphate <=> GMP. ATP + Xanthosine 5'-phosphate + Ammonia <=> AMP + Diphosphate + GMP (R01230, EC 6.3.5.2). Catalysed by GMP synthase (glutamine-hydrolysing): SE451236_18410, guaA (SE451236_18770). Alternatively: ATP + Xanthosine 5'-phosphate + L-Glutamine + H2O <=> AMP + Diphosphate + GMP + L-Glutamate (R01231, EC 6.3.5.2). Catalysed by GMP synthase (glutamine-hydrolysing): SE451236_18410, guaA.
Step 3: GMP <=> GDP. ATP + GMP <=> ADP + GDP (R00332, EC 2.7.4.8). Catalysed by guanylate kinase: gmk (SE451236_02215).
Step 4: GDP <=> GTP. ATP + GDP <=> ADP + GTP (R00330, EC 2.7.4.6). Catalysed by nucleoside-diphosphate kinase: SE451236_18850.

## Pyrimidine ribonucleotide biosynthesis, UMP => UDP/UTP,CDP/CTP (module M00052, complete in this genome)
Step 1: UMP <=> UDP. ATP + UMP <=> ADP + UDP (R00158, EC 2.7.4.22). Catalysed by uridylate kinase: SE451236_07110.
Step 2: UDP <=> UTP. ATP + UDP <=> ADP + UTP (R00156, EC 2.7.4.6). Catalysed by nucleoside-diphosphate kinase: SE451236_18850.
Step 3: UTP <=> CTP. ATP + UTP + Ammonia <=> ADP + Orthophosphate + CTP (R00571, EC 6.3.4.2). Catalysed by CTP synthase: pyrG (SE451236_20860). Alternatively: ATP + UTP + L-Glutamine + H2O <=> ADP + Orthophosphate + CTP + L-Glutamate (R00573, EC 6.3.4.2). Catalysed by CTP synthase: pyrG.
Step 4: CTP <=> CDP. ATP + CDP <=> ADP + CTP (R00570, EC 2.7.4.6). Catalysed by nucleoside-diphosphate kinase: SE451236_18850.

## Glucuronate degradation, glucuronate => pyruvate + glyceraldehyde-3P (module M00061, complete in this genome)
Step 1: D-Glucuronate <=> D-Fructuronate (R01482, EC 5.3.1.12). Catalysed by glucuronate isomerase: SE451236_21805.
Step 2: D-Fructuronate <=> D-Mannonate. D-Mannonate + NAD+ <=> D-Fructuronate + NADH + H+ (R02454, EC 1.1.1.57). Catalysed by fructuronate reductase: SE451236_13420, SE451236_21800.
Step 3: D-Mannonate <=> 2-Dehydro-3-deoxy-D-gluconate. D-Mannonate <=> 2-Dehydro-3-deoxy-D-gluconate + H2O (R05606, EC 4.2.1.8). Catalysed by mannonate dehydratase: SE451236_21795; mannonate dehydratase: SE451236_13400.
Step 4: 2-Dehydro-3-deoxy-D-gluconate <=> 2-Dehydro-3-deoxy-6-phospho-D-gluconate. ATP + 2-Dehydro-3-deoxy-D-gluconate <=> ADP + 2-Dehydro-3-deoxy-6-phospho-D-gluconate (R01541, EC 2.7.1.45). Catalysed by 2-dehydro-3-deoxygluconokinase: SE451236_02855.
Step 5: 2-Dehydro-3-deoxy-6-phospho-D-gluconate <=> Pyruvate + D-Glyceraldehyde 3-phosphate. 2-Dehydro-3-deoxy-6-phospho-D-gluconate <=> D-Glyceraldehyde 3-phosphate + Pyruvate (R05605, EC 4.1.2.14). Catalysed by 2-dehydro-3-deoxyphosphogluconate aldolase / (4S)-4-hydroxy-2-oxoglutarate aldolase: SE451236_15365; 2-dehydro-3-deoxy-phosphogluconate aldolase: SE451236_02080.

## ADP-LDmanHep biosynthesis, sedoheptulose-7P => ADP-LDmanHep (module M00064, complete in this genome)
Step 1: Sedoheptulose 7-phosphate <=> D-glycero-beta-D-manno-Heptose 7-phosphate (R05645, EC 5.3.1.28). Catalysed by D-sedoheptulose 7-phosphate isomerase: gmhA (SE451236_07580).
Step 2: D-glycero-beta-D-manno-Heptose 7-phosphate <=> D-glycero-beta-D-manno-Heptose 1,7-bisphosphate. ATP + D-glycero-beta-D-manno-Heptose 7-phosphate <=> ADP + D-glycero-beta-D-manno-Heptose 1,7-bisphosphate (R05646, EC 2.7.1.167). Catalysed by D-beta-D-heptose 7-phosphate kinase / D-beta-D-heptose 1-phosphate adenosyltransferase: SE451236_22125.
Step 3: D-glycero-beta-D-manno-Heptose 1,7-bisphosphate <=> D-glycero-beta-D-manno-Heptose 1-phosphate. D-glycero-beta-D-manno-Heptose 1,7-bisphosphate + H2O <=> D-glycero-beta-D-manno-Heptose 1-phosphate + Orthophosphate (R05647, EC 3.1.3.82). Catalysed by D-glycero-D-manno-heptose 1,7-bisphosphate phosphatase: SE451236_07260.
Step 4: D-glycero-beta-D-manno-Heptose 1-phosphate <=> ADP-D-glycero-beta-D-manno-heptose. ATP + D-glycero-beta-D-manno-Heptose 1-phosphate <=> Diphosphate + ADP-D-glycero-beta-D-manno-heptose (R05644, EC 2.7.7.70). Catalysed by D-beta-D-heptose 7-phosphate kinase / D-beta-D-heptose 1-phosphate adenosyltransferase: SE451236_22125.
Step 5: ADP-D-glycero-beta-D-manno-heptose <=> ADP-L-glycero-beta-D-manno-heptose (R05176, EC 5.1.3.20). Catalysed by ADP-L-glycero-D-manno-heptose 6-epimerase: rfaD (SE451236_02370).

## NAD biosynthesis, aspartate => quinolinate => NAD (module M00115, complete in this genome)
Step 1: L-Aspartate <=> Iminoaspartate. L-Aspartate + Oxygen <=> Iminoaspartate + Hydrogen peroxide (R00481, EC 1.4.3.16). Catalysed by L-aspartate oxidase: SE451236_19455.
Step 2: Iminoaspartate <=> Quinolinate. Quinolinate + 2 H2O + Orthophosphate <=> Iminoaspartate + Glycerone phosphate (R04292, EC 2.5.1.72). Catalysed by quinolinate synthase: SE451236_09810.
Step 3: Quinolinate <=> Nicotinate D-ribonucleotide. Nicotinate D-ribonucleotide + Diphosphate + CO2 <=> Quinolinate + 5-Phospho-alpha-D-ribose 1-diphosphate (R03348, EC 2.4.2.19). Catalysed by nicotinate-nucleotide pyrophosphorylase (carboxylating): SE451236_06745.
Step 4: Nicotinate D-ribonucleotide <=> Deamino-NAD+. ATP + Nicotinate D-ribonucleotide <=> Diphosphate + Deamino-NAD+ (R03005, EC 2.7.7.1, 2.7.7.18). Catalysed by nicotinate-nucleotide adenylyltransferase: SE451236_09255; HTH-type transcriptional regulator, transcriptional repressor of NAD biosynthesis genes: SE451236_05920.
Step 5: Deamino-NAD+ <=> NAD+. ATP + Deamino-NAD+ + Ammonia <=> AMP + Diphosphate + NAD+ (R00189, EC 6.3.1.5). Catalysed by NAD+ synthase: nadE (SE451236_12415).

## Pantothenate biosynthesis, valine/L-aspartate => pantothenate (module M00119, complete in this genome)
Step 1: L-Valine <=> 3-Methyl-2-oxobutanoic acid. Reaction R01214 (SE451236_01380), as in step 5 of module M00019.
Step 2: 3-Methyl-2-oxobutanoic acid <=> 2-Dehydropantoate. 5,10-Methylenetetrahydrofolate + 3-Methyl-2-oxobutanoic acid + H2O <=> Tetrahydrofolate + 2-Dehydropantoate (R01226, EC 2.1.2.11). Catalysed by 3-methyl-2-oxobutanoate hydroxymethyltransferase: panB (SE451236_06930).
Step 3: 2-Dehydropantoate <=> (R)-Pantoate. (R)-Pantoate + NADP+ <=> 2-Dehydropantoate + NADPH + H+ (R02472, EC 1.1.1.169). Catalysed by 2-dehydropantoate 2-reductase: SE451236_08195, SE451236_19085.
Step 4: New starting compound: L-Aspartate <=> beta-Alanine. L-Aspartate <=> beta-Alanine + CO2 (R00489, EC 4.1.1.11). Catalysed by aspartate 1-decarboxylase: SE451236_06920.
Step 5: (R)-Pantoate + beta-Alanine <=> Pantothenate. ATP + (R)-Pantoate + beta-Alanine <=> AMP + Diphosphate + Pantothenate (R02473, EC 6.3.2.1). Catalysed by pantoate--beta-alanine ligase: panC (SE451236_06925).

## Coenzyme A biosynthesis, pantothenate => CoA (module M00120, complete in this genome)
Step 1: Pantothenate <=> D-4'-Phosphopantothenate. ATP + Pantothenate <=> ADP + D-4'-Phosphopantothenate (R03018, EC 2.7.1.33). Catalysed by type I pantothenate kinase: SE451236_00195.
Step 2: D-4'-Phosphopantothenate <=> (R)-4'-Phosphopantothenoyl-L-cysteine. CTP + D-4'-Phosphopantothenate + L-Cysteine <=> CMP + Diphosphate + (R)-4'-Phosphopantothenoyl-L-cysteine (R04231, EC 6.3.2.5). Catalysed by phosphopantothenoylcysteine decarboxylase / phosphopantothenate---cysteine ligase: SE451236_02265.
Step 3: (R)-4'-Phosphopantothenoyl-L-cysteine <=> Pantetheine 4'-phosphate. (R)-4'-Phosphopantothenoyl-L-cysteine <=> Pantetheine 4'-phosphate + CO2 (R03269, EC 4.1.1.36). Catalysed by phosphopantothenoylcysteine decarboxylase / phosphopantothenate---cysteine ligase: SE451236_02265.
Step 4: Pantetheine 4'-phosphate <=> Dephospho-CoA. ATP + Pantetheine 4'-phosphate <=> Diphosphate + Dephospho-CoA (R03035, EC 2.7.7.3). Catalysed by pantetheine-phosphate adenylyltransferase: coaD (SE451236_02290).
Step 5: Dephospho-CoA <=> CoA. ATP + Dephospho-CoA <=> ADP + CoA (R00130, EC 2.7.1.24). Catalysed by dephospho-CoA kinase: coaE (SE451236_06720).

## Biotin biosynthesis, pimeloyl-ACP/CoA => biotin (module M00123, complete in this genome)
Step 1: Pimeloyl-[acyl-carrier protein] <=> 8-Amino-7-oxononanoate. Pimeloyl-[acyl-carrier protein] + L-Alanine <=> 8-Amino-7-oxononanoate + Acyl-carrier protein + CO2 (R10124, EC 2.3.1.47). Catalysed by 8-amino-7-oxononanoate synthase: SE451236_10005.
Step 2: New starting compound: Pimeloyl-CoA <=> 8-Amino-7-oxononanoate. Pimeloyl-CoA + L-Alanine <=> 8-Amino-7-oxononanoate + CoA + CO2 (R03210, EC 2.3.1.47). Catalysed by 8-amino-7-oxononanoate synthase: SE451236_10005.
Step 3: 8-Amino-7-oxononanoate <=> 7,8-Diaminononanoate. S-Adenosyl-L-methionine + 8-Amino-7-oxononanoate <=> S-Adenosyl-4-methylthio-2-oxobutanoate + 7,8-Diaminononanoate (R03231, EC 2.6.1.62). Catalysed by adenosylmethionine---8-amino-7-oxononanoate aminotransferase: SE451236_09995.
Step 4: 7,8-Diaminononanoate <=> Dethiobiotin. ATP + 7,8-Diaminononanoate + CO2 <=> ADP + Orthophosphate + Dethiobiotin (R03182, EC 6.3.3.3). Catalysed by dethiobiotin synthetase: bioD (SE451236_10015), SE451236_13320.
Step 5: Dethiobiotin <=> Biotin. Dethiobiotin + Sulfur donor + 2 S-Adenosyl-L-methionine + 2 e- + 2 H+ <=> Biotin + 2 L-Methionine + 2 5'-Deoxyadenosine (R01078, EC 2.8.1.6). Catalysed by biotin synthase: SE451236_10000.

## Homoprotocatechuate degradation, homoprotocatechuate => 2-oxohept-3-enedioate (module M00533, complete in this genome)
Step 1: 3,4-Dihydroxyphenylacetate <=> 2-Hydroxy-5-carboxymethylmuconate semialdehyde. 3,4-Dihydroxyphenylacetate + Oxygen <=> 2-Hydroxy-5-carboxymethylmuconate semialdehyde (R03303, EC 1.13.11.15). Catalysed by 3,4-dihydroxyphenylacetate 2,3-dioxygenase: SE451236_11365.
Step 2: 2-Hydroxy-5-carboxymethylmuconate semialdehyde <=> 5-Carboxymethyl-2-hydroxymuconate. 2-Hydroxy-5-carboxymethylmuconate semialdehyde + NAD+ + H2O <=> 5-Carboxymethyl-2-hydroxymuconate + NADH + H+ (R04418, EC 1.2.1.60). Catalysed by 5-carboxymethyl-2-hydroxymuconic-semialdehyde dehydrogenase: SE451236_11360.
Step 3: 5-Carboxymethyl-2-hydroxymuconate <=> 5-Carboxy-2-oxohept-3-enedioate (R04379, EC 5.3.3.10). Catalysed by 5-carboxymethyl-2-hydroxymuconate isomerase: SE451236_11370.
Step 4: 5-Carboxy-2-oxohept-3-enedioate <=> 2-Hydroxyhepta-2,4-dienedioate. 5-Carboxy-2-oxohept-3-enedioate <=> 2-Hydroxyhepta-2,4-dienedioate + CO2 (R04380, EC 4.1.1.68). Catalysed by 5-oxopent-3-ene-1,2,5-tricarboxylate decarboxylase / 2-hydroxyhepta-2,4-diene-1,7-dioate isomerase: SE451236_11355.
Step 5: 2-Hydroxyhepta-2,4-dienedioate <=> 2-Oxohept-3-enedioate. 2-Oxohept-3-enedioate <=> 2-Hydroxyhepta-2,4-dienedioate (R04134, EC 5.3.3.-). Catalysed by 5-oxopent-3-ene-1,2,5-tricarboxylate decarboxylase / 2-hydroxyhepta-2,4-diene-1,7-dioate isomerase: SE451236_11355.

## Ascorbate degradation, ascorbate => D-xylulose-5P (module M00550, complete in this genome)
Step 1: Ascorbate <=> L-Ascorbate 6-phosphate. Protein N(pi)-phospho-L-histidine + Ascorbate <=> Protein histidine + L-Ascorbate 6-phosphate (R07671, EC 2.7.1.194). Catalysed by ascorbate PTS system EIIA or EIIAB component: SE451236_04960, SE451236_17915; ascorbate PTS system EIIB component: SE451236_04955, SE451236_10455, SE451236_17910; ascorbate PTS system EIIC component: SE451236_04950, SE451236_10450, ulaA (SE451236_17905).
Step 2: L-Ascorbate 6-phosphate <=> 3-Dehydro-L-gulonate 6-phosphate. L-Ascorbate 6-phosphate + H2O <=> 3-Dehydro-L-gulonate 6-phosphate (R07677, EC 3.1.1.-). Catalysed by L-ascorbate 6-phosphate lactonase: SE451236_04945.
Step 3: 3-Dehydro-L-gulonate 6-phosphate <=> L-Xylulose 5-phosphate. 3-Dehydro-L-gulonate 6-phosphate + H+ <=> L-Xylulose 5-phosphate + CO2 (R07125, EC 4.1.1.85). Catalysed by 3-dehydro-L-gulonate-6-phosphate decarboxylase: ulaD (SE451236_02545), ulaD (SE451236_04965).
Step 4: L-Xylulose 5-phosphate <=> L-Ribulose 5-phosphate. L-Ribulose 5-phosphate <=> L-Xylulose 5-phosphate (R03244, EC 5.1.3.22). Catalysed by L-ribulose-5-phosphate 3-epimerase: SE451236_02540, SE451236_04970.
Step 5: L-Ribulose 5-phosphate <=> D-Xylulose 5-phosphate (R05850, EC 5.1.3.4). Catalysed by L-ribulose-5-phosphate 4-epimerase: araD (SE451236_02535), araD (SE451236_04975), araD (SE451236_06510).

## Galactonate degradation, De Ley-Doudoroff pathway, galactonate => glycerate-3P (module M00552, complete in this genome)
Step 1: D-Galactonate <=> 2-Dehydro-3-deoxy-D-galactonate. D-Galactonate <=> 2-Dehydro-3-deoxy-D-galactonate + H2O (R03033, EC 4.2.1.6). Catalysed by galactonate dehydratase: SE451236_01755.
Step 2: 2-Dehydro-3-deoxy-D-galactonate <=> 2-Dehydro-3-deoxy-6-phospho-D-galactonate. ATP + 2-Dehydro-3-deoxy-D-galactonate <=> ADP + 2-Dehydro-3-deoxy-6-phospho-D-galactonate (R03387, EC 2.7.1.58). Catalysed by 2-dehydro-3-deoxygalactonokinase: SE451236_01745.
Step 3: 2-Dehydro-3-deoxy-6-phospho-D-galactonate <=> D-Glyceraldehyde 3-phosphate. 2-Dehydro-3-deoxy-6-phospho-D-galactonate <=> Pyruvate + D-Glyceraldehyde 3-phosphate (R01064, EC 4.1.2.21). Catalysed by 2-dehydro-3-deoxyphosphogalactonate aldolase: SE451236_01750.
Step 4: D-Glyceraldehyde 3-phosphate <=> 3-Phospho-D-glyceroyl phosphate. Reaction R01061 (SE451236_12315), as in step 6 of module M00001.
Step 5: 3-Phospho-D-glyceroyl phosphate <=> 3-Phospho-D-glycerate. Reaction R01512 (SE451236_21460), as in step 7 of module M00001.

## Dissimilatory nitrate reduction, nitrate => ammonia (module M00530, complete in this genome)
Step 1: Nitrate <=> Nitrite. Nitrite + Acceptor + H2O <=> Nitrate + Reduced acceptor (R00798, EC 1.7.99.-). Catalysed by nitrate reductase / nitrite oxidoreductase, alpha subunit: narZ (SE451236_13795), narZ (SE451236_14760); nitrate reductase / nitrite oxidoreductase, beta subunit: narH (SE451236_13800), narH (SE451236_14755); nitrate reductase gamma subunit: narI (SE451236_13810), narI (SE451236_14745); nitrate reductase (cytochrome): SE451236_17495; nitrate reductase (cytochrome), electron transfer subunit: napB (SE451236_17480). Alternatively: Nitrate + Hydroquinone <=> Nitrite + Quinone + H2O (R09497, EC 1.7.5.1). Catalysed by nitrate reductase / nitrite oxidoreductase, alpha subunit: narZ; nitrate reductase / nitrite oxidoreductase, beta subunit: narH; nitrate reductase gamma subunit: narI. Alternatively: 2 Ferrocytochrome + Nitrate <=> 2 Ferricytochrome + Nitrite + H2O (R03071, EC 1.9.6.1). Catalysed by nitrate reductase (cytochrome): SE451236_17495.
Step 2: Nitrite <=> Ammonia. Ammonia + 3 NAD+ + 2 H2O <=> Nitrite + 3 NADH + 3 H+ (R00787, EC 1.7.1.15). Catalysed by nitrite reductase (NADH) large subunit: SE451236_03535; nitrite reductase (NADH) small subunit: nirD (SE451236_03530). Alternatively: Ammonia + 2 H2O + 6 Ferricytochrome c <=> Nitrite + 6 Ferrocytochrome c + 6 H+ (R05712, EC 1.7.2.2). Catalysed by nitrite reductase (cytochrome c-552): nrfA (SE451236_04415).

## Arginine succinyltransferase pathway, arginine => glutamate (module M00879, complete in this genome)
Step 1: L-Arginine <=> N2-Succinyl-L-arginine. Succinyl-CoA + L-Arginine <=> CoA + N2-Succinyl-L-arginine (R00832, EC 2.3.1.109). Catalysed by arginine N-succinyltransferase: SE451236_12385.
Step 2: N2-Succinyl-L-arginine <=> N2-Succinyl-L-ornithine. N2-Succinyl-L-arginine + 2 H2O <=> N2-Succinyl-L-ornithine + CO2 + 2 Ammonia (R04189, EC 3.5.3.23). Catalysed by succinylarginine dihydrolase: SE451236_12395.
Step 3: N2-Succinyl-L-ornithine <=> N-Succinyl-L-glutamate 5-semialdehyde. N2-Succinyl-L-ornithine + 2-Oxoglutarate <=> N-Succinyl-L-glutamate 5-semialdehyde + L-Glutamate (R04217, EC 2.6.1.81). Catalysed by succinylornithine aminotransferase: SE451236_12380.
Step 4: N-Succinyl-L-glutamate 5-semialdehyde <=> N-Succinyl-L-glutamate. N-Succinyl-L-glutamate 5-semialdehyde + NAD+ + H2O <=> N-Succinyl-L-glutamate + NADH + H+ (R05049, EC 1.2.1.71). Catalysed by succinylglutamic semialdehyde dehydrogenase: astD (SE451236_12390).
Step 5: N-Succinyl-L-glutamate <=> L-Glutamate. N-Succinyl-L-glutamate + H2O <=> L-Glutamate + Succinate (R00411, EC 3.5.1.96). Catalysed by succinylglutamate desuccinylase: SE451236_12400.

## Molybdenum cofactor biosynthesis, GTP => molybdenum cofactor (module M00880, complete in this genome)
Step 1: GTP <=> (8S)-3',8-Cyclo-7,8-dihydroguanosine 5'-triphosphate. GTP + S-Adenosyl-L-methionine + Reduced acceptor <=> (8S)-3',8-Cyclo-7,8-dihydroguanosine 5'-triphosphate + 5'-Deoxyadenosine + L-Methionine + Acceptor (R09394, EC 4.1.99.22). Catalysed by GTP 3',8-cyclase: moaA (SE451236_10035).
Step 2: (8S)-3',8-Cyclo-7,8-dihydroguanosine 5'-triphosphate <=> Precursor Z. (8S)-3',8-Cyclo-7,8-dihydroguanosine 5'-triphosphate + H2O <=> Precursor Z + Diphosphate (R11372, EC 4.6.1.17). Catalysed by cyclic pyranopterin monophosphate synthase: moaC (SE451236_10045).
Step 3: Precursor Z <=> Molybdopterin. Precursor Z + 2 Thiocarboxy-[sulfur-carrier protein] <=> Molybdopterin + 2 Sulfur-carrier protein (R09395, EC 2.8.1.12). Catalysed by molybdopterin synthase catalytic subunit: moaE (SE451236_10055).
Step 4: Molybdopterin <=> Adenylated molybdopterin. ATP + Molybdopterin <=> Diphosphate + Adenylated molybdopterin (R09726, EC 2.7.7.75). Catalysed by molybdopterin adenylyltransferase: mogA (SE451236_06050).
Step 5: Adenylated molybdopterin <=> Molybdoenzyme molybdenum cofactor. Adenylated molybdopterin + Molybdate <=> Molybdoenzyme molybdenum cofactor + AMP + H2O (R09735, EC 2.10.1.1). Catalysed by molybdopterin molybdotransferase: SE451236_10265.

## CDP-Abe biosynthesis, Glc-1P => CDP-Abe (module M01030, complete in this genome)
Step 1: D-Glucose 1-phosphate <=> CDP-glucose. CTP + D-Glucose 1-phosphate <=> Diphosphate + CDP-glucose (R00956, EC 2.7.7.33). Catalysed by glucose-1-phosphate cytidylyltransferase: SE451236_16670.
Step 2: CDP-glucose <=> CDP-4-dehydro-6-deoxy-D-glucose. CDP-glucose <=> CDP-4-dehydro-6-deoxy-D-glucose + H2O (R02426, EC 4.2.1.45). Catalysed by CDP-glucose 4,6-dehydratase: SE451236_16665.
Step 3: CDP-4-dehydro-6-deoxy-D-glucose <=> CDP-4-dehydro-3,6-dideoxy-D-glucose. CDP-4-dehydro-3,6-dideoxy-D-glucose + NAD+ + H2O <=> CDP-4-dehydro-6-deoxy-D-glucose + NADH + H+ (R03391, EC 1.17.1.1). Catalysed by CDP-4-dehydro-6-deoxyglucose reductase, E3: SE451236_16675; CDP-4-dehydro-6-deoxyglucose reductase, E1: SE451236_16660. Alternatively: CDP-4-dehydro-3,6-dideoxy-D-glucose + NADP+ + H2O <=> CDP-4-dehydro-6-deoxy-D-glucose + NADPH + H+ (R03392, EC 1.17.1.1). Catalysed by CDP-4-dehydro-6-deoxyglucose reductase, E3: SE451236_16675; CDP-4-dehydro-6-deoxyglucose reductase, E1: SE451236_16660.
Step 4: CDP-4-dehydro-3,6-dideoxy-D-glucose <=> CDP-abequose. CDP-4-dehydro-3,6-dideoxy-D-glucose + NADPH + H+ <=> CDP-abequose + NADP+ (R08711, EC 1.1.1.341). Catalysed by CDP-abequose synthase: SE451236_16655.

## Adenine ribonucleotide biosynthesis, IMP => ADP,ATP (module M00049, complete in this genome)
Step 1: IMP <=> N6-(1,2-Dicarboxyethyl)-AMP. GTP + IMP + L-Aspartate <=> GDP + Orthophosphate + N6-(1,2-Dicarboxyethyl)-AMP (R01135, EC 6.3.4.4). Catalysed by adenylosuccinate synthase: SE451236_04865.
Step 2: N6-(1,2-Dicarboxyethyl)-AMP <=> AMP. N6-(1,2-Dicarboxyethyl)-AMP <=> Fumarate + AMP (R01083, EC 4.3.2.2). Catalysed by adenylosuccinate lyase: SE451236_12025.
Step 3: AMP <=> ADP. ATP + AMP <=> 2 ADP (R00127, EC 2.7.4.3). Catalysed by adenylate kinase: adk (SE451236_08460).
Step 4: ADP <=> ATP. ATP + NDP <=> ADP + Nucleoside triphosphate (R00331, EC 2.7.4.6). Catalysed by nucleoside-diphosphate kinase: SE451236_18850.

## Polyamine biosynthesis, arginine => agmatine => putrescine => spermidine (module M00133, complete in this genome)
Step 1: L-Arginine <=> Agmatine. L-Arginine <=> Agmatine + CO2 (R00566, EC 4.1.1.19). Catalysed by arginine decarboxylase: SE451236_04525; arginine decarboxylase: SE451236_21550.
Step 2: Agmatine <=> Putrescine. Agmatine + H2O <=> Putrescine + Urea (R01157, EC 3.5.3.11). Catalysed by agmatinase: SE451236_21505.
Step 3: New starting compound: S-Adenosyl-L-methionine <=> S-Adenosylmethioninamine. S-Adenosyl-L-methionine + H+ <=> S-Adenosylmethioninamine + CO2 (R00178, EC 4.1.1.50). Catalysed by S-adenosylmethionine decarboxylase: SE451236_06845.
Step 4: S-Adenosylmethioninamine + Putrescine <=> Spermidine. S-Adenosylmethioninamine + Putrescine <=> 5'-Methylthioadenosine + Spermidine (R01920, EC 2.5.1.16). Catalysed by spermidine synthase: SE451236_06850.

## CMP-KDO biosynthesis, ribulose-5P => CMP-KDO (module M00063, complete in this genome)
Step 1: D-Ribulose 5-phosphate <=> D-Arabinose 5-phosphate. D-Arabinose 5-phosphate <=> D-Ribulose 5-phosphate (R01530, EC 5.3.1.13). Catalysed by arabinose-5-phosphate isomerase: SE451236_22685.
Step 2: D-Arabinose 5-phosphate <=> 3-Deoxy-D-manno-octulosonate 8-phosphate. 3-Deoxy-D-manno-octulosonate 8-phosphate + Orthophosphate <=> Phosphoenolpyruvate + D-Arabinose 5-phosphate + H2O (R03254, EC 2.5.1.55). Catalysed by 2-dehydro-3-deoxyphosphooctonate aldolase (KDO 8-P synthase): SE451236_14800.
Step 3: 3-Deoxy-D-manno-octulosonate 8-phosphate <=> 3-Deoxy-D-manno-octulosonate. 3-Deoxy-D-manno-octulosonate 8-phosphate + H2O <=> 3-Deoxy-D-manno-octulosonate + Orthophosphate (R03350, EC 3.1.3.45). Catalysed by 3-deoxy-D-manno-octulosonate 8-phosphate phosphatase (KDO 8-P phosphatase): SE451236_22690.
Step 4: 3-Deoxy-D-manno-octulosonate <=> CMP-3-deoxy-D-manno-octulosonate. CTP + 3-Deoxy-D-manno-octulosonate <=> Diphosphate + CMP-3-deoxy-D-manno-octulosonate (R03351, EC 2.7.7.38). Catalysed by 3-deoxy-manno-octulosonate cytidylyltransferase (CMP-KDO synthetase): SE451236_10775.

## Histidine degradation, histidine => N-formiminoglutamate => glutamate (module M00045, complete in this genome)
Step 1: L-Histidine <=> Urocanate. L-Histidine <=> Urocanate + Ammonia (R01168, EC 4.3.1.3). Catalysed by histidine ammonia-lyase: SE451236_09985.
